Leucine Biosynthesis (SMP0394974)

Organism: Proteus mirabilis ATCC 29906
Category: Metabolite Pathway / Metabolic
Propagated by homology from SMP0000831

Summary:
Leucine biosynthesis involves a five-step conversion process starting with the valine precursor 2-keto-isovalerate interacting with acetyl-CoA and water through a 2-isopropylmalate synthase resulting in Coenzyme A, hydrogen Ion and 2-isopropylmalic acid. The latter compound reacts with isopropylmalate isomerase which dehydrates the compound resulting in a Isopropylmaleate. This compound reacts with water through a isopropylmalate isomerase resulting in 3-isopropylmalate. This compound interacts with a NAD-driven D-malate / 3-isopropylmalate dehydrogenase results in 2-isopropyl-3-oxosuccinate. This compound interacts spontaneously with hydrogen resulting in the release of carbon dioxide and ketoleucine. Ketoleucine interacts in a reversible reaction with L-glutamic acid through a branched-chain amino-acid aminotransferase resulting in Oxoglutaric acid and L-leucine. L-leucine can then be exported outside the cytoplasm through a transporter: L-amino acid efflux transporter. In the final step, ketoleucine can be catalyzed to form L-leucine by branched-chain amino-acid aminotransferase (IlvE) and tyrosine aminotransferase (TryB). L-Glutamic acid can also be transformed into oxoglutaric acid by these two enzymes. Tyrosine aminotransferase can be suppressed by lecuine, and inhibited by 2-keto-isovarlerate and its end product, tyrosine. 2-ketoisocaproate can not be introduced if 2-keto-isovarlerate inhibit TyrB and IlvE is absent.